AGORA2 Escherichia coli 2875000: Purine catabolism
Organism: Escherichia coli 2875000
17 reactions and 23 genes.

- 5-amino-1-(5-phospho-D-ribosyl)imidazole-4-carboxylate + proton → 5-amino-1-(5-phospho-D-ribosyl)imidazole + Carbon dioxide in the cytosol. 5aizc decarboxylase (EC 4.1.1.21), encoded by (EC2875000_RS19975 and EC2875000_RS19980) or EC2875000_RS19980 or EC2875000_RS19975. MetaNetX MNXR81638.
- 5-Hydroxyisourate + Water ⇌ 5-Hydroxy-2-oxo-4-ureido-2,5-dihydro-1H-imidazole-5-carboxylate + proton in the cytosol. 5-Hydroxyisourate amidohydrolase, encoded by WP_000126556.1 or EC2875000_RS17170.
- Adenosine + Water + proton → Inosine + Ammonium in the cytosol. Adenosine Deaminase (EC 3.5.4.4), encoded by EC2875000_RS14430 or WP_000567490.1. Rhea 24411; KEGG R01560; MetaNetX MNXR95432.
- Inosine + hydrogenphosphate ⇌ Hypoxanthine + alpha-D-Ribose 1-phosphate in the cytosol. Purine-Nucleoside Phosphorylase (Inosine) (EC 2.4.2.1, 2.4.2.15), encoded by EC2875000_RS00130 or WP_000224877.1. Rhea 27649; KEGG R01863; MetaNetX MNXR103347.
- Deoxyinosine + hydrogenphosphate ⇌ 2-Deoxy-D-ribose 1-phosphate + Hypoxanthine in the cytosol. Purine-Nucleoside Phosphorylase (Deoxyinosine) (EC 2.4.2.1, 2.4.2.4), encoded by EC2875000_RS00130 or WP_000224877.1. Rhea 27753; KEGG R02748; MetaNetX MNXR103348.
- 2-deoxyadenosine + hydrogenphosphate ⇌ 2-Deoxy-D-ribose 1-phosphate + Adenine in the cytosol. Purine-Nucleoside Phosphorylase (Deoxyadenosine) (EC 2.4.2.1), encoded by EC2875000_RS00130 or WP_000224877.1. Rhea 27745; KEGG R02557; MetaNetX MNXR103344.
- Deoxyguanosine + hydrogenphosphate ⇌ 2-Deoxy-D-ribose 1-phosphate + Guanine in the cytosol. Purine-Nucleoside Phosphorylase (Deoxyguanosine) (EC 2.4.2.1, 2.4.2.4), encoded by EC2875000_RS00130 or WP_000224877.1. Rhea 27741; KEGG R01969; MetaNetX MNXR103346.
- Guanine + Water + proton → Ammonium + Xanthine in the cytosol. Guanine Deaminase (EC 3.5.4.3), encoded by (EC2875000_RS08070 or WP_001295158.1) or (EC2875000_RS14430 or WP_000567490.1). Rhea 14668; KEGG R01676; MetaNetX MNXR100464.
- Diphosphate + Xanthosine 5-phosphate ⇌ 5-Phospho-alpha-D-ribose 1-diphosphate + Xanthine in the cytosol. Xanthine phosphoribosyltransferase, reversible (EC 2.4.2.22, 2.4.2.8), encoded by EC2875000_RS21840 or EC2875000_RS21200 or WP_001291990.1. MetaNetX MNXR70076.
- Water + Nicotinamide adenine dinucleotide + Xanthine → proton + Nicotinamide adenine dinucleotide - reduced + Urate in the cytosol. Xanthine:NAD+ Oxidoreductase (EC 1.17.1.4), encoded by EC2875000_RS21110 or (EC2875000_RS08150 and EC2875000_RS08145 and EC2875000_RS08155). MetaNetX MNXR5348.
- Guanosine + hydrogenphosphate ⇌ Guanine + alpha-D-Ribose 1-phosphate in the cytosol. Purine-Nucleoside Phosphorylase (Guanosine) (EC 2.4.2.1, 2.4.2.15), encoded by EC2875000_RS00130 or WP_000224877.1. Rhea 13236; KEGG R02147; MetaNetX MNXR103345.
- Nebularine + hydrogenphosphate ⇌ Purine + alpha-D-Ribose 1-phosphate in the cytosol. Purine nucleoside:orthophosphate ribosyltransferase, encoded by WP_000224877.1.
- Adenosine + Water → Adenine + D-ribose in the cytosol. adenosine hydrolase (EC 3.2.2.8), encoded by EC2875000_RS22310 or EC2875000_RS11875. MetaNetX MNXR68287.
- Allantoin + Water → allantoate + proton in the cytosol. allantoinase (EC 3.5.2.5), encoded by EC2875000_RS20030. MetaNetX MNXR81659.
- Water + IMP → Inosine + hydrogenphosphate in the cytosol. 5-Nucleotidase (IMP) (EC 3.1.3.5, 3.1.3.99), encoded by EC2875000_RS20165. Rhea 27721; KEGG R01126; MetaNetX MNXR102030.
- Nicotinamide adenine dinucleotide + (-)-Ureidoglycolate → proton + Nicotinamide adenine dinucleotide - reduced + Oxalureate in the cytosol. ureidoglycolate dehydrogenase (EC 1.1.1.154), encoded by (EC2875000_RS20005 or WP_000703894.1) or (WP_000703894.1 or EC2875000_RS20005). MetaNetX MNXR5296.
- Nicotinamide adenine dinucleotide phosphate + (-)-Ureidoglycolate ⇌ proton + Nicotinamide adenine dinucleotide phosphate - reduced + Oxalureate in the cytosol. (S)-urdglyc[c]:nad[c]P+ oxidoreductase (EC 1.1.1.154), encoded by (WP_000703894.1 or EC2875000_RS20005) or (EC2875000_RS20005 or WP_000703894.1). MetaNetX MNXR6856.